# Two-component system - Psychrobacter sp. KH172YL61
KEGG pathway pky02020
Organism: Psychrobacter sp. KH172YL61 (Prokaryotes > Bacteria > other Gammaproteobacteria > Psychrobacter)
Genes are placed on KEGG's reference pathway by orthology. The organism may not use every step.
Class: Environmental Information Processing > Signal transduction

## Interactions and regulation (reference wiring, genes placed by orthology)
  Orthophosphate is linked to PKHYL_36430 [phoR] (relation type not given).
  PKHYL_36430 [phoR] activates phoB by phosphorylation.
  Potassium cation is linked to PKHYL_38750 [envZ] (relation type not given).
  PKHYL_38750 [envZ] activates ompR by phosphorylation.
  rstB activates rstA by phosphorylation.
  creC activates creB by phosphorylation.
  Copper is linked to PKHYL_15760 [cusS] (relation type not given).
  PKHYL_15760 [cusS] activates PKHYL_15770 [cusR]/PKHYL_21090 [cusR] by phosphorylation.
  Nitrogen is linked to ntrB (relation type not given).
  pilI activates pilG and pilH by phosphorylation.
  PKHYL_01550 [algZ] activates algR by phosphorylation.

## Genes
  PKHYL_36430: hypothetical protein [K07636; EC 2.7.13.3]
  phoB (PKHYL_36440): DNA-binding response regulator [K07657]
  pstS (PKHYL_01460): phosphate-binding protein PstS [K02040]
  PKHYL_38750: hypothetical protein [K07638; EC 2.7.13.3]
  ompR (PKHYL_02030): DNA-binding response regulator [K07659]
  rstB (PKHYL_38770): two-component sensor histidine kinase [K07639; EC 2.7.13.3]
  rstA (PKHYL_38790): DNA-binding response regulator [K07661]
  PKHYL_02460: hypothetical protein [K04771; EC 3.4.21.107]
  creC (PKHYL_27300): two-component system sensor histidine kinase CreC [K07641; EC 2.7.13.3]
  creB (PKHYL_27290): DNA-binding response regulator [K07663]
  PKHYL_15760: hypothetical protein [K07644; EC 2.7.13.3]
  PKHYL_15770: hypothetical protein [K07665]
  PKHYL_21090: DNA-binding response regulator [K07665]
  PKHYL_23420: 5-hydroxyisourate hydrolase [K07127; EC 3.5.2.17]
  PKHYL_00010: hypothetical protein [K02313]
  PKHYL_15590: hypothetical protein [K00027; EC 1.1.1.38]
  PKHYL_01550: hypothetical protein [K08082; EC 2.7.13.3]
  algR (PKHYL_01560): DNA-binding response regulator [K08083]
  gacA (PKHYL_12250): DNA-binding response regulator [K07689]
  csrA (PKHYL_27440): carbon storage regulator [K03563]
  glnD (PKHYL_07070): bifunctional uridylyltransferase/uridylyl-removing enzyme [K00990; EC 2.7.7.59]
  ntrB (PKHYL_28700): PAS domain-containing sensor histidine kinase [K07708; EC 2.7.13.3]
  PKHYL_04480: hypothetical protein [K00626; EC 2.3.1.9]
  fadA_1 (PKHYL_15130): acetyl-CoA acetyltransferase [K00626; EC 2.3.1.9]
  pilE_2 (PKHYL_04350): pilin [K02650]
  cheY (PKHYL_06300): chemotaxis protein CheY [K03413]
  pilI (PKHYL_34590): twitching motility protein PilT [K02659]
  pilG (PKHYL_34610): response regulator [K02657]
  pilH (PKHYL_34600): response regulator [K02658]
  chpB (PKHYL_34480): protein-glutamate methylesterase [K06597]
  PKHYL_05460: arginine ABC transporter ATP-binding protein [K10004; EC 7.4.2.1]
  PKHYL_05440: hypothetical protein [K10002]
  PKHYL_05430: amino acid ABC transporter permease [K10003]
  PKHYL_05400: hypothetical protein [K10001]
  PKHYL_05410: hypothetical protein [K10001]
  PKHYL_05420: hypothetical protein [K10001]
  PKHYL_10750: Crp/Fnr family transcriptional regulator [K10914]
  PKHYL_26170: ubiquinol-cytochrome c reductase iron-sulfur subunit [K00411; EC 7.1.1.8]
  PKHYL_26190: hypothetical protein [K00412]
  PKHYL_26210: cytochrome c [K00413]
  PKHYL_13520: cytochrome c oxidase, cbb3-type subunit I [K00404; EC 7.1.1.9]
  ccoO (PKHYL_13510): peptidase S41 [K00405]
  PKHYL_13500: hypothetical protein [K00407]
  ccoP (PKHYL_13490): Cbb3-type cytochrome c oxidase subunit [K00406]
  PKHYL_28350: hypothetical protein [K00425; EC 7.1.1.7]
  PKHYL_28370: cytochrome D ubiquinol oxidase subunit II [K00426; EC 7.1.1.7]
  wza (PKHYL_30600): membrane protein [K01991]
  PKHYL_18040: hypothetical protein [K25307; EC 3.1.3.48]
  PKHYL_22030: hypothetical protein [K20976]
